Cardiolipin Biosynthesis CL(i-13:0/i-16:0/i-14:0/a-21:0)[rac] (SMP0569628)

Organism: Bos taurus
Category: Metabolite Pathway / Metabolic
Propagated by homology from SMP0444074

Summary
Cardiolipin (CL) is an important component of the inner mitochondrial membrane where it constitutes about 20% of the total lipid composition. It is essential for the optimal function of numerous enzymes that are involved in mitochondrial energy metabolism (Wikipedia). Cardiolipin biosynthesis occurs mainly in the mitochondria, but there also exists an alternative synthesis route for CDP-diacylglycerol that takes place in the endoplasmic reticulum. This second route may supplement this pathway. All membrane-localized enzymes are coloured dark green in the image. First, dihydroxyacetone phosphate (or glycerone phosphate) from glycolysis is used by the cytosolic enzyme glycerol-3-phosphate dehydrogenase [NAD(+)] to synthesize sn-glycerol 3-phosphate. Second, the mitochondrial outer membrane enzyme glycerol-3-phosphate acyltransferase esterifies an acyl-group to the sn-1 position of sn-glycerol 3-phosphate to form 1-acyl-sn-glycerol 3-phosphate (lysophosphatidic acid or LPA). Third, the enzyme 1-acyl-sn-glycerol-3-phosphate acyltransferase converts LPA into phosphatidic acid (PA or 1,2-diacyl-sn-glycerol 3-phosphate) by esterifying an acyl-group to the sn-2 position of the glycerol backbone. PA is then transferred to the inner mitochondrial membrane to continue cardiolipin synthesis. Fourth, magnesium-dependent phosphatidate cytidylyltransferase catalyzes the conversion of PA into CDP-diacylglycerol. Fifth, CDP-diacylglycerol--glycerol-3-phosphate 3-phosphatidyltransferase synthesizes phosphatidylglycerophosphate (PGP). Sixth, phosphatidylglycerophosphatase and protein-tyrosine phosphatase dephosphorylates PGP to form phosphatidylglycerol (PG). Last, cardiolipin synthase catalyzes the synthesis of cardiolipin by transferring a phosphatidyl group from a second CDP-diacylglycerol to PG. It requires a divalent metal cation cofactor.

Proteins
Glycerol-3-phosphate dehydrogenase [NAD(+)], cytoplasmic (GPD1, Q5EA88); Glycerol-3-phosphate dehydrogenase [NAD(+)], cytoplasmic (GPD1, Q2HJE6); Phosphatidate cytidylyltransferase 2 (CDS2, A0JNC1); CDP-diacylglycerol--glycerol-3-phosphate 3-phosphatidyltransferase, mitochondrial (PGS1, Q2KJ28); Glycerol-3-phosphate acyltransferase; 1-Acyl-sn-glycerol-3-phosphate acyltransferase epsilon; Phosphatidylglycerophosphatase and protein-tyrosine phosphatase 1; Cardiolipin synthase

Genes in the diagram
GPAM, AGPAT4, PTPMT1, CRLS1

Metabolites
CDP-DG(i-13:0/i-16:0); CDP-DG(i-14:0/a-21:0); Coenzyme A; Cytidine monophosphate; Cytidine triphosphate; Dihydroxyacetone phosphate; Glycerol 3-phosphate; Hydrogen Ion; Isohexadecanoyl-CoA; Isotridecanoyl-CoA; LysoPA(i-13:0/0:0); NAD; NADH; PA(i-13:0/i-16:0); PG(16:0/16:0); PGP(i-13:0/i-16:0); Phosphate; Pyrophosphate; Water

Reactions among these elements
1. Dihydroxyacetone phosphate + NADH => Glycerol 3-phosphate + NAD; enzyme: Glycerol-3-phosphate dehydrogenase [NAD(+)], cytoplasmic (GPD1)
2. Isotridecanoyl-CoA + Glycerol 3-phosphate => Coenzyme A + LysoPA(i-13:0/0:0); enzyme: Glycerol-3-phosphate acyltransferase
3. LysoPA(i-13:0/0:0) + Isohexadecanoyl-CoA => PA(i-13:0/i-16:0) + Coenzyme A; enzyme: 1-Acyl-sn-glycerol-3-phosphate acyltransferase epsilon
4. Cytidine triphosphate + PA(i-13:0/i-16:0) => Pyrophosphate + CDP-DG(i-13:0/i-16:0); enzyme: Phosphatidate cytidylyltransferase 2
5. CDP-DG(i-13:0/i-16:0) + Glycerol 3-phosphate => PGP(i-13:0/i-16:0) + Cytidine monophosphate; enzyme: CDP-diacylglycerol--glycerol-3-phosphate 3-phosphatidyltransferase, mitochondrial

References
PMID 16305752, PMID 16276094, PMID 19393038